One subsystem of cv_C_griseus (natJimenez/eukaryo_methods), a genome-scale metabolic model of an organism or community that the file does not name: 3 reactions and 9 genes.
The model file names no subsystems; reactions are grouped by the subsystem or pathway that their identifiers have in BiGG, VMH, KEGG or MetaCyc, so a group may be only a fragment of its pathway.

1. L-Tryptophan decarboxy-lyase, EC 4.1.1.28
   H+ + L-Tryptophan => CO2 + Tryptamine cytosol  (cytosol)
   Genes: EGW07730_1

2. Tryptamine:oxygen oxidoreductase(deaminating)(flavin-containing), EC 1.4.3.21, 1.4.3.22, 1.4.3.4, 1.4.3.5, 1.4.3.6, 1.5.3.17
   H2O + O2 + Tryptamine cytosol => Hydrogen peroxide + Indole 3 acetaldehyde + Ammonium  (cytosol)
   Genes: EGV91793_1 or EGV97091_1 or EGV97092_1 or EGW08065_1

3. Aldehyde dehydrogenase (indole-3-acetaldehyde, NAD), EC 1.2.1.3
   H2O + Indole 3 acetaldehyde + NAD+ => 2 H+ + Indole 3 acetate + NADH  (cytosol)
   Genes: EGV92911_1 or EGV99895_1 or EGW01286_1 or EGW02517_1

Subsystem: Tryptophan metabolism